Pathway: Biosynthesis of nucleotide sugars - Corynebacterium pseudotuberculosis Cp162
KEGG pathway cou01250
Organism: Corynebacterium pseudotuberculosis Cp162 (Prokaryotes > Bacteria > Actinomycetota > Corynebacterium)
Derived from the reference map by orthology, which does not show that the pathway is active here.
Class: Pathway map

UDP-MurNAc biosynthesis, Fru-6P => UDP-MurNAc (module M00995, complete in this genome):
(1) D-Fructose 6-phosphate => D-Glucosamine 6-phosphate. L-Glutamine + D-Fructose 6-phosphate <=> L-Glutamate + D-Glucosamine 6-phosphate (R00768, EC 2.6.1.16). Catalysed by glutamine---fructose-6-phosphate transaminase (isomerizing): glmS (CP162_07720).
(2) D-Glucosamine 6-phosphate => alpha-D-Glucosamine 1-phosphate. alpha-D-Glucosamine 1-phosphate <=> D-Glucosamine 6-phosphate (R02060, EC 5.4.2.10). Catalysed by phosphoglucosamine mutase: CP162_02240.
(3) alpha-D-Glucosamine 1-phosphate => N-Acetyl-alpha-D-glucosamine 1-phosphate. Acetyl-CoA + alpha-D-Glucosamine 1-phosphate <=> CoA + N-Acetyl-alpha-D-glucosamine 1-phosphate (R05332, EC 2.3.1.157). Catalysed by bifunctional UDP-N-acetylglucosamine pyrophosphorylase / glucosamine-1-phosphate N-acetyltransferase: glmU (CP162_03600).
(4) N-Acetyl-alpha-D-glucosamine 1-phosphate => UDP-N-acetyl-alpha-D-glucosamine. UTP + N-Acetyl-alpha-D-glucosamine 1-phosphate <=> Diphosphate + UDP-N-acetyl-alpha-D-glucosamine (R00416, EC 2.7.7.23). Catalysed by bifunctional UDP-N-acetylglucosamine pyrophosphorylase / glucosamine-1-phosphate N-acetyltransferase: glmU.
(5) UDP-N-acetyl-alpha-D-glucosamine => UDP-N-acetyl-3-(1-carboxyvinyl)-D-glucosamine. Phosphoenolpyruvate + UDP-N-acetyl-alpha-D-glucosamine <=> UDP-N-acetyl-3-(1-carboxyvinyl)-D-glucosamine + Orthophosphate (R00660, EC 2.5.1.7). Catalysed by UDP-N-acetylglucosamine 1-carboxyvinyltransferase: murA (CP162_08760).
(6) UDP-N-acetyl-3-(1-carboxyvinyl)-D-glucosamine => UDP-N-acetylmuramate. UDP-N-acetylmuramate + NAD+ <=> UDP-N-acetyl-3-(1-carboxyvinyl)-D-glucosamine + NADH + H+ (R03191, EC 1.3.1.98). Catalysed by UDP-N-acetylmuramate dehydrogenase: CP162_01405. Alternatively: UDP-N-acetylmuramate + NADP+ <=> UDP-N-acetyl-3-(1-carboxyvinyl)-D-glucosamine + NADPH + H+ (R03192, EC 1.3.1.98). Catalysed by UDP-N-acetylmuramate dehydrogenase: CP162_01405.

UDP-Glc biosynthesis, Glc => UDP-Glc (module M00549, complete in this genome):
(1) alpha-D-Glucose => alpha-D-Glucose 6-phosphate. ATP + alpha-D-Glucose <=> ADP + alpha-D-Glucose 6-phosphate (R01786, EC 2.7.1.2). Catalysed by glucokinase: CP162_03980, CP162_10620. Alternatively: Polyphosphate + alpha-D-Glucose <=> Polyphosphate + alpha-D-Glucose 6-phosphate (R02189, EC 2.7.1.63). Catalysed by polyphosphate glucokinase: CP162_05030.
(2) alpha-D-Glucose 6-phosphate => D-Glucose 1-phosphate. D-Glucose 1-phosphate <=> alpha-D-Glucose 6-phosphate (R00959, EC 5.4.2.2). Catalysed by phosphoglucomutase: CP162_08715.
(3) D-Glucose 1-phosphate => UDP-glucose. UTP + D-Glucose 1-phosphate <=> Diphosphate + UDP-glucose (R00289, EC 2.7.7.9). Catalysed by UTP--glucose-1-phosphate uridylyltransferase: CP162_03415.

dTDP-L-Rha biosynthesis, Glc-1P => dTDP-L-Rha (module M00793, complete in this genome):
(1) D-Glucose 1-phosphate => dTDP-glucose. dTTP + D-Glucose 1-phosphate <=> Diphosphate + dTDP-glucose (R02328, EC 2.7.7.24). Catalysed by glucose-1-phosphate thymidylyltransferase: rfbA (CP162_01295).
(2) dTDP-glucose => dTDP-4-oxo-6-deoxy-D-glucose. dTDP-glucose <=> dTDP-4-oxo-6-deoxy-D-glucose + H2O (R06513, EC 4.2.1.46). Catalysed by dTDP-glucose 4,6-dehydratase: rfbB (CP162_01305).
(3) dTDP-4-oxo-6-deoxy-D-glucose <=> dTDP-4-dehydro-beta-L-rhamnose (R06514, EC 5.1.3.13). Catalysed by dTDP-4-dehydrorhamnose 3,5-epimerase/reductase: rfbD (CP162_01300).
(4) dTDP-4-dehydro-beta-L-rhamnose => dTDP-L-rhamnose. dTDP-L-rhamnose + NADP+ <=> dTDP-4-dehydro-beta-L-rhamnose + NADPH + H+ (R02777, EC 1.1.1.133). Catalysed by dTDP-4-dehydrorhamnose 3,5-epimerase/reductase: rfbD.

GDP-Man biosynthesis, Fru-6P => GDP-Man (module M01000, complete in this genome):
(1) D-Fructose 6-phosphate <=> D-Mannose 6-phosphate. D-Mannose 6-phosphate <=> D-Fructose 6-phosphate (R00772, EC 5.3.1.8). Catalysed by mannose-6-phosphate isomerase: manA (CP162_02755).
(2) D-Mannose 6-phosphate <=> D-Mannose 1-phosphate (R01818, EC 5.4.2.8). Catalysed by phosphomannomutase: CP162_00970, CP162_02575, CP162_02745.
(3) D-Mannose 1-phosphate => GDP-mannose. GTP + D-Mannose 1-phosphate <=> Diphosphate + GDP-mannose (R00885, EC 2.7.7.13). Catalysed by mannose-1-phosphate guanylyltransferase: CP162_02720.

UDP-Gal biosynthesis, Gal => UDP-Gal (module M00554, complete in this genome):
(1) alpha-D-Galactose => alpha-D-Galactose 1-phosphate. ATP + alpha-D-Galactose <=> ADP + alpha-D-Galactose 1-phosphate (R01092, EC 2.7.1.6). Catalysed by galactokinase: galK (CP162_07045), CP162_07595.
(2) alpha-D-Galactose 1-phosphate => UDP-alpha-D-galactose. UDP-glucose + alpha-D-Galactose 1-phosphate <=> D-Glucose 1-phosphate + UDP-alpha-D-galactose (R00955, EC 2.7.7.12). Catalysed by UDPglucose--hexose-1-phosphate uridylyltransferase: galT (CP162_07050).

UDP-Galf biosynthesis, UDP-Glc => UDP-Galf (module M01004, complete in this genome):
(1) UDP-glucose <=> UDP-alpha-D-galactose (R00291, EC 5.1.3.2). Catalysed by UDP-glucose 4-epimerase: galE (CP162_04980).
(2) UDP-alpha-D-galactose <=> UDP-alpha-D-galactofuranose (R00505, EC 5.4.99.9). Catalysed by UDP-galactopyranose mutase: glf (CP162_10155).

Further reactions:
UDP-glucose => UDP-glucuronate. UDP-glucose + H2O + 2 NAD+ <=> UDP-glucuronate + 2 NADH + 2 H+ (R00286, EC 1.1.1.22). Catalysed by UDPglucose 6-dehydrogenase: CP162_09965.
D-Glucose 1-phosphate => ADP-glucose. ATP + D-Glucose 1-phosphate <=> Diphosphate + ADP-glucose (R00948, EC 2.7.7.27). Catalysed by glucose-1-phosphate adenylyltransferase: glgC (CP162_07150).
alpha-D-Glucose 6-phosphate <=> D-Fructose 6-phosphate (R13199, EC 5.3.1.9). Catalysed by glucose-6-phosphate isomerase: CP162_03270.
UDP-L-arabinose <=> UDP-L-arabinofuranose (R09009, EC 5.4.99.9). Catalysed by UDP-galactopyranose mutase: glf.

Modules complete in this genome:
UDP-Glc biosynthesis, Glc => UDP-Glc (M00549)
UDP-Gal biosynthesis, Gal => UDP-Gal (M00554)
dTDP-L-Rha biosynthesis, Glc-1P => dTDP-L-Rha (M00793)
UDP-GlcNAc biosynthesis, prokaryotes, Fru-6P => UDP-GlcNAc (M00909)
UDP-MurNAc biosynthesis, Fru-6P => UDP-MurNAc (M00995)
UDP-Galf biosynthesis, UDP-Glc => UDP-Galf (M01004)
GDP-Man biosynthesis, Fru-6P => GDP-Man (M01000)
